Sphingolipid metabolism in Saccharomyces cerevisiae S288C
Subsystem of The Consensus Genome-Scale Metabolic Model of Yeast (hongzhonglu/digital_cell_course), a genome-scale metabolic model of Saccharomyces cerevisiae S288C. It holds 13 reactions and 6 genes.

- 3-ketosphinganine + H+ + NADPH → NADP(+) + sphinganine in the endoplasmic reticulum. 3-dehydrosphinganine reductase (EC 1.1.1.102), encoded by TSC10 [YBR265W]. PMID 18296751, 9804843. model.S(602,36) curated (PR #222)
- sphinganine + tetracosanoyl-CoA → ceramide-1 (C24) + coenzyme A + H+ in the endoplasmic reticulum. ceramide-1 synthase (24C) (EC 2.3.1.24), encoded by LAC1 [YKL008C] and LAG1 [YHL003C] and LIP1 [YMR298W]. PMID 11387200, 15692566, 18296751.
- ceramide-1 (C24) + H+ + NADPH + oxygen → ceramide-2' (C24) + H2O + NADP(+) in the endoplasmic reticulum. ceramide-1 hydroxylase (24C) (EC 1.-.-.-), encoded by SCS7 [YMR272C]. PMID 18296751, 9368039.
- hexacosanoyl-CoA + sphinganine → ceramide-1 (C26) + coenzyme A + H+ in the endoplasmic reticulum. ceramide-1 synthase (26C) (EC 2.3.1.24), encoded by LAC1 [YKL008C] and LAG1 [YHL003C] and LIP1 [YMR298W]. PMID 11387200, 15692566, 18296751. MetaNetX ID curated (PR #220) | alternative MetaNetX ID MNXR110315 (PR #220)
- ceramide-1 (C26) + H+ + NADPH + oxygen → ceramide-2' (C26) + H2O + NADP(+) in the endoplasmic reticulum. ceramide-1 hydroxylase (26C) (EC 1.-.-.-), encoded by SCS7 [YMR272C]. PMID 18296751, 9368039.
- phytosphingosine + tetracosanoyl-CoA → ceramide-2 (C24) + coenzyme A + H+ in the endoplasmic reticulum. ceramide-2 synthase (24C) (EC 2.3.1.24), encoded by LAC1 [YKL008C] and LAG1 [YHL003C] and LIP1 [YMR298W]. PMID 11387200, 15692566, 18296751.
- ceramide-2 (C24) + H+ + NADPH + oxygen → ceramide-3 (C24) + H2O + NADP(+) in the endoplasmic reticulum. ceramide-3 synthase (24C) (EC 1.-.-.-), encoded by SCS7 [YMR272C]. PMID 18296751, 9368039.
- ceramide-3 (C24) + H+ + NADPH + oxygen → ceramide-4 (C24) + H2O + NADP(+) in the endoplasmic reticulum. ceramide-4 synthase (24C) (EC 1.-.-.-), encoded by SCS7 [YMR272C]. PMID 18296751, 9368039.
- hexacosanoyl-CoA + phytosphingosine → ceramide-2 (C26) + coenzyme A + H+ in the endoplasmic reticulum. ceramide-2 synthase (26C) (EC 2.3.1.24), encoded by LAC1 [YKL008C] and LAG1 [YHL003C] and LIP1 [YMR298W]. PMID 11387200, 15692566, 18296751. MetaNetX ID curated (PR #220) | alternative MetaNetX ID MNXR110323 (PR #220)
- ceramide-2 (C26) + H+ + NADPH + oxygen → ceramide-3 (C26) + H2O + NADP(+) in the endoplasmic reticulum. ceramide-3 synthase (26C) (EC 1.-.-.-), encoded by SCS7 [YMR272C]. PMID 18296751, 9368039.
- ceramide-3 (C26) + H+ + NADPH + oxygen → ceramide-4 (C26) + H2O + NADP(+) in the endoplasmic reticulum. ceramide-4 synthase (26C) (EC 1.-.-.-), encoded by SCS7 [YMR272C]. PMID 18296751, 9368039.
- H2O + NAD + 2-Propynal ⇌ 2 H+ + NADH + Propynoate in the cytoplasm. 2-Propyn-1-al:NAD+ oxidoreductase (EC 1.2.1.3), encoded by HFD1 [YMR110C]. added after new annotation (PR #142)
- H2O + NAD + 3alpha,7alpha-Dihydroxy-5beta-cholestan-26-al ⇌ 2 H+ + NADH + 3alpha,7alpha-Dihydroxy-5beta-cholestanate in the cytoplasm. 3alpha,7alpha-Dihydroxy-5beta-cholestan-26-al:NAD+ oxidoreductase (EC 1.2.1.3), encoded by HFD1 [YMR110C]. added after new annotation (PR #142)

Genes: TSC10, SCS7, LAC1, LAG1, LIP1, HFD1